A KEGG organism pathway
Organism: Achromobacter mucicolens (Prokaryotes > Bacteria > Betaproteobacteria > Achromobacter)
Derived from the reference map by orthology, which does not show that the pathway is active here.
Only part of this genome's gene assignments is listed here.

[Reaction sequence 1]
(1) L-Glutamate => L-Glutamyl-tRNA(Glu). tRNA(Glu) + L-Glutamate + ATP <=> L-Glutamyl-tRNA(Glu) + Diphosphate + AMP (R05578, EC 6.1.1.17). Catalysed by glutamyl-tRNA synthetase: gltX (PE062_26810).
(2) L-Glutamyl-tRNA(Glu) => (S)-4-Amino-5-oxopentanoate. L-Glutamyl-tRNA(Glu) + NADPH + H+ <=> (S)-4-Amino-5-oxopentanoate + tRNA(Glu) + NADP+ (R04109, EC 1.2.1.70). Catalysed by glutamyl-tRNA reductase: hemA (PE062_21640).
(3) (S)-4-Amino-5-oxopentanoate => 5-Aminolevulinate. 5-Aminolevulinate <=> (S)-4-Amino-5-oxopentanoate (R02272, EC 5.4.3.8). Catalysed by glutamate-1-semialdehyde 2,1-aminomutase: hemL (PE062_26570).
(4) 5-Aminolevulinate => Porphobilinogen. 2 5-Aminolevulinate <=> Porphobilinogen + 2 H2O (R00036, EC 4.2.1.24). Catalysed by porphobilinogen synthase: hemB (PE062_23285).
(5) Porphobilinogen => Hydroxymethylbilane. 4 Porphobilinogen + H2O <=> Hydroxymethylbilane + 4 Ammonia (R00084, EC 2.5.1.61). Catalysed by hydroxymethylbilane synthase: hemC (PE062_04475).
(6) Hydroxymethylbilane => Uroporphyrinogen III. Hydroxymethylbilane <=> Uroporphyrinogen III + H2O (R03165, EC 4.2.1.75). Catalysed by uroporphyrinogen-III synthase: PE062_04480.
(7) Uroporphyrinogen III => Coproporphyrinogen III. Uroporphyrinogen III <=> Coproporphyrinogen III + 4 CO2 (R03197, EC 4.1.1.37). Catalysed by uroporphyrinogen decarboxylase: hemE (PE062_25870).
(8) Coproporphyrinogen III => Protoporphyrinogen IX. Coproporphyrinogen III + Oxygen <=> Protoporphyrinogen IX + 2 CO2 + 2 H2O (R03220, EC 1.3.3.3). Catalysed by coproporphyrinogen III oxidase: hemF (PE062_05195). Alternatively: Coproporphyrinogen III + 2 S-Adenosyl-L-methionine <=> Protoporphyrinogen IX + 2 CO2 + 2 L-Methionine + 2 5'-Deoxyadenosine (R06895, EC 1.3.98.3). Catalysed by oxygen-independent coproporphyrinogen III oxidase: hemN (PE062_05875).
(9) Protoporphyrinogen IX => Protoporphyrin. Protoporphyrinogen IX + 3 Acceptor <=> Protoporphyrin + 3 Reduced acceptor (R12605, EC 1.3.99.-). Catalysed by protoporphyrinogen IX oxidase: PE062_03345.
(10) Protoporphyrin => Heme. Protoporphyrin + Fe2+ <=> Heme + 2 H+ (R00310, EC 4.98.1.1). Catalysed by protoporphyrin/coproporphyrin ferrochelatase: hemH (PE062_01695).

[Reaction sequence 2 (genes listed for only part of it)]
(1) Chorismate <=> 4-Hydroxybenzoate. 4-Hydroxybenzoate + Pyruvate <=> Chorismate (R01302, EC 4.1.3.40). Catalysed by chorismate lyase: PE062_07200.
(2) 4-Hydroxybenzoate + all-trans-Polyprenyl diphosphate => 4-Hydroxy-3-polyprenylbenzoate. all-trans-Polyprenyl diphosphate + 4-Hydroxybenzoate <=> 4-Hydroxy-3-polyprenylbenzoate + Diphosphate (R05000, EC 2.5.1.39). Catalysed by 4-hydroxybenzoate polyprenyltransferase: ubiA (PE062_23080).
(3) 4-Hydroxy-3-polyprenylbenzoate => 2-Polyprenylphenol. 2-Polyprenylphenol + CO2 <=> 4-Hydroxy-3-polyprenylbenzoate (R04985, EC 4.1.1.98). Catalysed by flavin prenyltransferase: PE062_21620.
(4) 2-Polyprenylphenol => 2-Polyprenyl-6-hydroxyphenol. Reaction R08768.
(5) 2-Polyprenyl-6-hydroxyphenol => 2-Polyprenyl-6-methoxyphenol. 2-Polyprenyl-6-hydroxyphenol + S-Adenosyl-L-methionine <=> 2-Polyprenyl-6-methoxyphenol + S-Adenosyl-L-homocysteine (R08769, EC 2.1.1.222). Catalysed by 2-polyprenyl-6-hydroxyphenyl methylase / 3-demethylubiquinone-9 3-methyltransferase: ubiG (PE062_03745).
(6) 2-Polyprenyl-6-methoxyphenol => 2-Methoxy-6-all-trans-polyprenyl-1,4-benzoquinol. 2-Polyprenyl-6-methoxyphenol + Oxygen <=> 2-Methoxy-6-all-trans-polyprenyl-1,4-benzoquinol + H2O (R12658, EC 1.14.13.-). Catalysed by 2-octaprenyl-6-methoxyphenol hydroxylase: PE062_01485.
(7) 2-Methoxy-6-all-trans-polyprenyl-1,4-benzoquinol => 5-Methoxy-2-methyl-3-(all-trans-polyprenyl)benzene-1,4-diol. S-Adenosyl-L-methionine + 2-Methoxy-6-all-trans-polyprenyl-1,4-benzoquinol <=> S-Adenosyl-L-homocysteine + 5-Methoxy-2-methyl-3-(all-trans-polyprenyl)benzene-1,4-diol (R09737, EC 2.1.1.201). Catalysed by demethylmenaquinone methyltransferase / 2-methoxy-6-polyprenyl-1,4-benzoquinol methylase: ubiE (PE062_26215).
(8) 5-Methoxy-2-methyl-3-(all-trans-polyprenyl)benzene-1,4-diol => 3-Demethylubiquinol. 5-Methoxy-2-methyl-3-(all-trans-polyprenyl)benzene-1,4-diol + Reduced acceptor + Oxygen <=> 3-Demethylubiquinol + Acceptor + H2O (R12067, EC 1.14.99.60). Catalysed by 3-demethoxyubiquinol 3-hydroxylase: coq7 (PE062_19815).
(9) 3-Demethylubiquinol => Ubiquinol. S-Adenosyl-L-methionine + 3-Demethylubiquinol <=> S-Adenosyl-L-homocysteine + Ubiquinol (R12657, EC 2.1.1.64). Catalysed by 2-polyprenyl-6-hydroxyphenyl methylase / 3-demethylubiquinone-9 3-methyltransferase: ubiG.

[Reaction sequence 3 (genes listed for only part of it)]
(1) Malonyl-[acyl-carrier protein] => Malonyl-[acp] methyl ester. Reaction R09543.
(2) Malonyl-[acp] methyl ester => 3-Ketoglutaryl-[acp] methyl ester. Malonyl-[acp] methyl ester + Malonyl-[acyl-carrier protein] <=> 3-Ketoglutaryl-[acp] methyl ester + CO2 + Acyl-carrier protein (R10115, EC 2.3.1.41). Catalysed by 3-oxoacyl-[acyl-carrier-protein] synthase I: PE062_06180.
(3) 3-Ketoglutaryl-[acp] methyl ester => 3-Hydroxyglutaryl-[acp] methyl ester. 3-Ketoglutaryl-[acp] methyl ester + NADPH + H+ <=> 3-Hydroxyglutaryl-[acp] methyl ester + NADP+ (R10116, EC 1.1.1.100). Catalysed by 3-oxoacyl-[acyl-carrier protein] reductase: PE062_00785, PE062_05020, PE062_06650, PE062_06820, PE062_16395.
(4) 3-Hydroxyglutaryl-[acp] methyl ester => Enoylglutaryl-[acp] methyl ester. 3-Hydroxyglutaryl-[acp] methyl ester <=> Enoylglutaryl-[acp] methyl ester + H2O (R10117, EC 4.2.1.59). Catalysed by 3-hydroxyacyl-[acyl-carrier-protein] dehydratase: fabZ (PE062_07765).
(5) Enoylglutaryl-[acp] methyl ester => Glutaryl-[acp] methyl ester. Enoylglutaryl-[acp] methyl ester + NADPH + H+ <=> Glutaryl-[acp] methyl ester + NADP+ (R10118, EC 1.3.1.10). Catalysed by enoyl-[acyl-carrier protein] reductase I: fabI (PE062_17080), fabI (PE062_27025).
(6) Glutaryl-[acp] methyl ester => 3-Ketopimeloyl-[acp] methyl ester. Glutaryl-[acp] methyl ester + Malonyl-[acyl-carrier protein] <=> 3-Ketopimeloyl-[acp] methyl ester + CO2 + Acyl-carrier protein (R10119, EC 2.3.1.41). Catalysed by 3-oxoacyl-[acyl-carrier-protein] synthase I: PE062_06180.
(7) 3-Ketopimeloyl-[acp] methyl ester => 3-Hydroxypimeloyl-[acp] methyl ester. 3-Ketopimeloyl-[acp] methyl ester + NADPH + H+ <=> 3-Hydroxypimeloyl-[acp] methyl ester + NADP+ (R10120, EC 1.1.1.100). Catalysed by 3-oxoacyl-[acyl-carrier protein] reductase: PE062_00785, PE062_05020, PE062_06650, PE062_06820, PE062_16395.
(8) 3-Hydroxypimeloyl-[acp] methyl ester => Enoylpimeloyl-[acp] methyl ester. 3-Hydroxypimeloyl-[acp] methyl ester <=> Enoylpimeloyl-[acp] methyl ester + H2O (R10121, EC 4.2.1.59). Catalysed by 3-hydroxyacyl-[acyl-carrier-protein] dehydratase: fabZ.
(9) Enoylpimeloyl-[acp] methyl ester => Pimeloyl-[acyl-carrier protein] methyl ester. Enoylpimeloyl-[acp] methyl ester + NADPH + H+ <=> Pimeloyl-[acyl-carrier protein] methyl ester + NADP+ (R10122, EC 1.3.1.10). Catalysed by enoyl-[acyl-carrier protein] reductase I: fabI.
(10) Pimeloyl-[acyl-carrier protein] methyl ester => Pimeloyl-[acyl-carrier protein]. Reaction R09725.

[Reaction sequence 4]
(1) L-Glutamyl-tRNA(Glu) => (S)-4-Amino-5-oxopentanoate. Reaction R04109 (hemA), as in step 2 of reaction sequence 1.
(2) (S)-4-Amino-5-oxopentanoate => 5-Aminolevulinate. Reaction R02272 (hemL), as in step 3 of reaction sequence 1.
(3) 5-Aminolevulinate => Porphobilinogen. Reaction R00036 (hemB), as in step 4 of reaction sequence 1.
(4) Porphobilinogen => Hydroxymethylbilane. Reaction R00084 (hemC), as in step 5 of reaction sequence 1.
(5) Hydroxymethylbilane => Uroporphyrinogen III. Reaction R03165 (PE062_04480), as in step 6 of reaction sequence 1.
(6) Uroporphyrinogen III => Precorrin 2. 2 S-Adenosyl-L-methionine + Uroporphyrinogen III <=> 2 S-Adenosyl-L-homocysteine + Precorrin 2 (R03194, EC 2.1.1.107). Catalysed by uroporphyrin-III C-methyltransferase / precorrin-2 dehydrogenase / sirohydrochlorin ferrochelatase: cysG (PE062_17195); uroporphyrin-III C-methyltransferase: cobA (PE062_12035).
(7) Precorrin 2 => Sirohydrochlorin. Precorrin 2 + NAD+ <=> Sirohydrochlorin + NADH + H+ (R03947, EC 1.3.1.76). Catalysed by uroporphyrin-III C-methyltransferase / precorrin-2 dehydrogenase / sirohydrochlorin ferrochelatase: cysG.
(8) Sirohydrochlorin => Siroheme. Siroheme + 2 H+ <=> Fe2+ + Sirohydrochlorin (R02864, EC 4.99.1.4). Catalysed by uroporphyrin-III C-methyltransferase / precorrin-2 dehydrogenase / sirohydrochlorin ferrochelatase: cysG.

[Reaction sequence 5]
(1) GTP => (8S)-3',8-Cyclo-7,8-dihydroguanosine 5'-triphosphate. GTP + S-Adenosyl-L-methionine + Reduced acceptor <=> (8S)-3',8-Cyclo-7,8-dihydroguanosine 5'-triphosphate + 5'-Deoxyadenosine + L-Methionine + Acceptor (R09394, EC 4.1.99.22). Catalysed by GTP 3',8-cyclase: moaA (PE062_11095), moaA (PE062_17375).
(2) (8S)-3',8-Cyclo-7,8-dihydroguanosine 5'-triphosphate => Precursor Z. (8S)-3',8-Cyclo-7,8-dihydroguanosine 5'-triphosphate + H2O <=> Precursor Z + Diphosphate (R11372, EC 4.6.1.17). Catalysed by cyclic pyranopterin monophosphate synthase: moaC (PE062_17345).
(3) Precursor Z => Molybdopterin. Precursor Z + 2 Thiocarboxy-[sulfur-carrier protein] <=> Molybdopterin + 2 Sulfur-carrier protein (R09395, EC 2.8.1.12). Catalysed by molybdopterin synthase catalytic subunit: PE062_17355.
(4) Molybdopterin => Adenylated molybdopterin. ATP + Molybdopterin <=> Diphosphate + Adenylated molybdopterin (R09726, EC 2.7.7.75). Catalysed by molybdopterin adenylyltransferase: moaB (PE062_17360); molybdopterin adenylyltransferase: mog (PE062_17005).
(5) Adenylated molybdopterin => Molybdoenzyme molybdenum cofactor. Adenylated molybdopterin + Molybdate <=> Molybdoenzyme molybdenum cofactor + AMP + H2O (R09735, EC 2.10.1.1). Catalysed by molybdopterin molybdotransferase: PE062_17365.

[Reaction sequence 6]
(1) IMP => N6-(1,2-Dicarboxyethyl)-AMP. GTP + IMP + L-Aspartate <=> GDP + Orthophosphate + N6-(1,2-Dicarboxyethyl)-AMP (R01135, EC 6.3.4.4). Catalysed by adenylosuccinate synthase: PE062_05540.
(2) N6-(1,2-Dicarboxyethyl)-AMP => AMP. N6-(1,2-Dicarboxyethyl)-AMP <=> Fumarate + AMP (R01083, EC 4.3.2.2). Catalysed by adenylosuccinate lyase: purB (PE062_04640).
(3) AMP => ADP. ATP + AMP <=> 2 ADP (R00127, EC 2.7.4.3). Catalysed by adenylate kinase: adk (PE062_12820).
(4) ADP => ATP. ATP + NDP <=> ADP + Nucleoside triphosphate (R00331, EC 2.7.4.6). Catalysed by nucleoside-diphosphate kinase: ndk (PE062_05470).

[Reaction sequence 7 (genes listed for only part of it)]
(1) Pantothenate => D-4'-Phosphopantothenate. Reaction R03018.
(2) D-4'-Phosphopantothenate => (R)-4'-Phosphopantothenoyl-L-cysteine. CTP + D-4'-Phosphopantothenate + L-Cysteine <=> CMP + Diphosphate + (R)-4'-Phosphopantothenoyl-L-cysteine (R04231, EC 6.3.2.5). Catalysed by phosphopantothenoylcysteine decarboxylase / phosphopantothenate---cysteine ligase: coaBC (PE062_12565).
(3) (R)-4'-Phosphopantothenoyl-L-cysteine => Pantetheine 4'-phosphate. (R)-4'-Phosphopantothenoyl-L-cysteine <=> Pantetheine 4'-phosphate + CO2 (R03269, EC 4.1.1.36). Catalysed by phosphopantothenoylcysteine decarboxylase / phosphopantothenate---cysteine ligase: coaBC.
(4) Pantetheine 4'-phosphate => Dephospho-CoA. ATP + Pantetheine 4'-phosphate <=> Diphosphate + Dephospho-CoA (R03035, EC 2.7.7.3). Catalysed by pantetheine-phosphate adenylyltransferase: coaD (PE062_19555).
(5) Dephospho-CoA => CoA. ATP + Dephospho-CoA <=> ADP + CoA (R00130, EC 2.7.1.24). Catalysed by dephospho-CoA kinase: coaE (PE062_26370).

[Reaction sequence 8 (genes listed for only part of it)]
(1) Pimeloyl-[acyl-carrier protein] => 8-Amino-7-oxononanoate. Pimeloyl-[acyl-carrier protein] + L-Alanine <=> 8-Amino-7-oxononanoate + Acyl-carrier protein + CO2 (R10124, EC 2.3.1.47). Catalysed by 8-amino-7-oxononanoate synthase: PE062_13905.
(2) New starting compound: Pimeloyl-CoA => 8-Amino-7-oxononanoate. Pimeloyl-CoA + L-Alanine <=> 8-Amino-7-oxononanoate + CoA + CO2 (R03210, EC 2.3.1.47). Catalysed by 8-amino-7-oxononanoate synthase: PE062_13905.
(3) 8-Amino-7-oxononanoate => 7,8-Diaminononanoate. Reaction R03231.
(4) 7,8-Diaminononanoate => Dethiobiotin. ATP + 7,8-Diaminononanoate + CO2 <=> ADP + Orthophosphate + Dethiobiotin (R03182, EC 6.3.3.3). Catalysed by dethiobiotin synthetase: bioD (PE062_13915).
(5) Dethiobiotin => Biotin. Dethiobiotin + Sulfur donor + 2 S-Adenosyl-L-methionine + 2 e- + 2 H+ <=> Biotin + 2 L-Methionine + 2 5'-Deoxyadenosine (R01078, EC 2.8.1.6). Catalysed by biotin synthase: bioB (PE062_17310).

[Reaction sequence 9]
(1) Octanoyl-[acp] => [Lipoyl-carrier protein E2]-N6-octanoyl-L-lysine. Octanoyl-[acp] + Lipoyl-carrier protein E2 <=> [Lipoyl-carrier protein E2]-N6-octanoyl-L-lysine + Acyl-carrier protein (R12427, EC 2.3.1.181). Catalysed by lipoyl(octanoyl) transferase: lipB (PE062_22840).
(2) [Lipoyl-carrier protein E2]-N6-octanoyl-L-lysine => Enzyme N6-(dihydrolipoyl)lysine. [Lipoyl-carrier protein E2]-N6-octanoyl-L-lysine + [Fe-S] cluster scaffold protein carrying a [4Fe-4S]2+ cluster + 2 S-Adenosyl-L-methionine + 2 Reduced [2Fe-2S] ferredoxin + 8 H+ <=> Enzyme N6-(dihydrolipoyl)lysine + [Fe-S] cluster scaffold protein + 2 Hydrogen sulfide + 4 Fe2+ + 2 L-Methionine + 2 5'-Deoxyadenosine + 2 Oxidized [2Fe-2S] ferredoxin (R12423, EC 2.8.1.8). Catalysed by lipoyl synthase: lipA (PE062_22825).
(3) From the substrate of step 1: Octanoyl-[acp] => [Glycine cleavage system H]-N6-octanoyl-L-lysine. Octanoyl-[acp] + Glycine cleavage system H <=> [Glycine cleavage system H]-N6-octanoyl-L-lysine + Acyl-carrier protein (R12428, EC 2.3.1.181). Catalysed by lipoyl(octanoyl) transferase: lipB.
(4) [Glycine cleavage system H]-N6-octanoyl-L-lysine => Dihydrolipoylprotein. [Glycine cleavage system H]-N6-octanoyl-L-lysine + [Fe-S] cluster scaffold protein carrying a [4Fe-4S]2+ cluster + 2 S-Adenosyl-L-methionine + 2 Reduced [2Fe-2S] ferredoxin + 8 H+ <=> Dihydrolipoylprotein + [Fe-S] cluster scaffold protein + 2 Hydrogen sulfide + 4 Fe2+ + 2 L-Methionine + 2 5'-Deoxyadenosine + 2 Oxidized [2Fe-2S] ferredoxin (R12424, EC 2.8.1.8). Catalysed by lipoyl synthase: lipA.

[Reaction sequence 10]
(1) L-Glutamate => gamma-L-Glutamyl-L-cysteine. ATP + L-Glutamate + L-Cysteine <=> ADP + Orthophosphate + gamma-L-Glutamyl-L-cysteine (R00894, EC 6.3.2.2). Catalysed by glutamate---cysteine ligase: gshA (PE062_26060).
(2) gamma-L-Glutamyl-L-cysteine => Glutathione. ATP + gamma-L-Glutamyl-L-cysteine + Glycine <=> ADP + Orthophosphate + Glutathione (R00497, EC 6.3.2.3). Catalysed by glutathione synthase: gshB (PE062_05895).

[Reaction sequence 11 (genes listed for only part of it)]
(1) GTP => 2,5-Diamino-6-(5-phospho-D-ribosylamino)pyrimidin-4(3H)-one. GTP + 4 H2O <=> Formate + 2,5-Diamino-6-(5-phospho-D-ribosylamino)pyrimidin-4(3H)-one + 2 Orthophosphate (R00425, EC 3.5.4.25). Catalysed by GTP cyclohydrolase II: PE062_10150; 3,4-dihydroxy 2-butanone 4-phosphate synthase / GTP cyclohydrolase II: ribBA (PE062_19505).
(2) 2,5-Diamino-6-(5-phospho-D-ribosylamino)pyrimidin-4(3H)-one => Dihydroneopterin phosphate. Reaction R11072.
(3) Dihydroneopterin phosphate => 7,8-Dihydroneopterin. Reaction R04621.
(4) 7,8-Dihydroneopterin => 6-(Hydroxymethyl)-7,8-dihydropterin. 7,8-Dihydroneopterin <=> Glycolaldehyde + 6-(Hydroxymethyl)-7,8-dihydropterin (R03504, EC 4.1.2.25). Catalysed by 7,8-dihydroneopterin aldolase/epimerase/oxygenase: folB (PE062_25760).
(5) 6-(Hydroxymethyl)-7,8-dihydropterin => 6-Hydroxymethyl-7,8-dihydropterin diphosphate. ATP + 6-(Hydroxymethyl)-7,8-dihydropterin <=> AMP + 6-Hydroxymethyl-7,8-dihydropterin diphosphate (R03503, EC 2.7.6.3). Catalysed by 2-amino-4-hydroxy-6-hydroxymethyldihydropteridine diphosphokinase: PE062_01035.
(6) From the product of step 4: 6-(Hydroxymethyl)-7,8-dihydropterin => Dihydropteroate. 6-(Hydroxymethyl)-7,8-dihydropterin + 4-Aminobenzoate <=> Dihydropteroate + H2O (R03066, EC 2.5.1.15). Catalysed by dihydropteroate synthase: folP (PE062_16580).
(7) From the product of step 5: 6-Hydroxymethyl-7,8-dihydropterin diphosphate => Dihydropteroate. 6-Hydroxymethyl-7,8-dihydropterin diphosphate + 4-Aminobenzoate <=> Diphosphate + Dihydropteroate (R03067, EC 2.5.1.15). Catalysed by dihydropteroate synthase: folP.
(8) Dihydropteroate => Dihydrofolate. ATP + Dihydropteroate + L-Glutamate <=> ADP + Orthophosphate + Dihydrofolate (R02237, EC 6.3.2.12, 6.3.2.17). Catalysed by dihydrofolate synthase / folylpolyglutamate synthase: folC (PE062_07665).
(9) Dihydrofolate <=> Tetrahydrofolate. Tetrahydrofolate + NAD+ <=> Dihydrofolate + NADH + H+ (R00936, EC 1.5.1.3). Catalysed by dihydrofolate reductase: PE062_19835. Alternatively: Tetrahydrofolate + NADP+ <=> Dihydrofolate + NADPH + H+ (R00939, EC 1.5.1.3). Catalysed by dihydrofolate reductase: PE062_19835.

[Reaction sequence 12 (genes listed for only part of it)]
(1) D-Erythrose 4-phosphate <=> 4-Phospho-D-erythronate. Reaction R01825.
(2) 4-Phospho-D-erythronate <=> 2-Oxo-3-hydroxy-4-phosphobutanoate. Reaction R04210.
(3) 2-Oxo-3-hydroxy-4-phosphobutanoate <=> O-Phospho-4-hydroxy-L-threonine. O-Phospho-4-hydroxy-L-threonine + 2-Oxoglutarate <=> 2-Oxo-3-hydroxy-4-phosphobutanoate + L-Glutamate (R05085, EC 2.6.1.52). Catalysed by phosphoserine aminotransferase: serC (PE062_03760).
(4) O-Phospho-4-hydroxy-L-threonine => 2-Amino-3-oxo-4-phosphonooxybutyrate. O-Phospho-4-hydroxy-L-threonine + NAD+ <=> 2-Amino-3-oxo-4-phosphonooxybutyrate + NADH + H+ (R05681, EC 1.1.1.262). Catalysed by 4-hydroxythreonine-4-phosphate dehydrogenase: pdxA (PE062_04300).
(5) 2-Amino-3-oxo-4-phosphonooxybutyrate => 3-Amino-2-oxopropyl phosphate. 2-Amino-3-oxo-4-phosphonooxybutyrate <=> 3-Amino-2-oxopropyl phosphate + CO2 (R07406, EC 1.1.1.262). Catalysed by 4-hydroxythreonine-4-phosphate dehydrogenase: pdxA.
(6) 3-Amino-2-oxopropyl phosphate => Pyridoxine phosphate. 3-Amino-2-oxopropyl phosphate + 1-Deoxy-D-xylulose 5-phosphate <=> Pyridoxine phosphate + Orthophosphate + 2 H2O (R05838, EC 2.6.99.2). Catalysed by pyridoxine 5-phosphate synthase: pdxJ (PE062_13980).
(7) Pyridoxine phosphate => Pyridoxal phosphate. Pyridoxine phosphate + Oxygen <=> Hydrogen peroxide + Pyridoxal phosphate (R00278, EC 1.4.3.5). Catalysed by pyridoxamine 5'-phosphate oxidase: pdxH (PE062_01150).

[Reaction sequence 13 (genes listed for only part of it)]
(1) L-Tryptophan => L-Formylkynurenine. L-Tryptophan + Oxygen <=> L-Formylkynurenine (R00678, EC 1.13.11.11). Catalysed by tryptophan 2,3-dioxygenase: kynA (PE062_04015).
(2) L-Formylkynurenine => L-Kynurenine. L-Formylkynurenine + H2O <=> Formate + L-Kynurenine (R01959, EC 3.5.1.9). Catalysed by arylformamidase: kynB (PE062_04020).
(3) L-Kynurenine => 3-Hydroxy-L-kynurenine. Reaction R01960.
(4) 3-Hydroxy-L-kynurenine => 3-Hydroxyanthranilate. 3-Hydroxy-L-kynurenine + H2O <=> 3-Hydroxyanthranilate + L-Alanine (R02668, EC 3.7.1.3). Catalysed by kynureninase: kynU (PE062_17675).
(5) 3-Hydroxyanthranilate => 2-Amino-3-carboxymuconate semialdehyde. Reaction R02665.
(6) 2-Amino-3-carboxymuconate semialdehyde => Quinolinate. Quinolinate + H2O <=> 2-Amino-3-carboxymuconate semialdehyde (R04293). Non-enzymatic.
(7) Quinolinate => Nicotinate D-ribonucleotide. Nicotinate D-ribonucleotide + Diphosphate + CO2 <=> Quinolinate + 5-Phospho-alpha-D-ribose 1-diphosphate (R03348, EC 2.4.2.19). Catalysed by nicotinate-nucleotide pyrophosphorylase (carboxylating): nadC (PE062_27005).
(8) Nicotinate D-ribonucleotide => Deamino-NAD+. ATP + Nicotinate D-ribonucleotide <=> Diphosphate + Deamino-NAD+ (R03005, EC 2.7.7.18). Catalysed by nicotinate-nucleotide adenylyltransferase: nadD (PE062_05190).
(9) Deamino-NAD+ => NAD+. Reaction R00189 or R00257.

[Reaction sequence 14 (genes listed for only part of it)]
(1) UMP <=> UDP. ATP + UMP <=> ADP + UDP (R00158, EC 2.7.4.22). Catalysed by uridylate kinase: pyrH (PE062_07720).
(2) UDP <=> UTP. ATP + UDP <=> ADP + UTP (R00156, EC 2.7.4.6). Catalysed by nucleoside-diphosphate kinase: ndk.
(3) UTP => CTP. Reaction R00571 or R00573.
(4) CTP <=> CDP. ATP + CDP <=> ADP + CTP (R00570, EC 2.7.4.6). Catalysed by nucleoside-diphosphate kinase: ndk.

[Reaction sequence 15 (genes listed for only part of it)]
(1) L-Valine <=> 3-Methyl-2-oxobutanoic acid. L-Valine + 2-Oxoglutarate <=> 3-Methyl-2-oxobutanoic acid + L-Glutamate (R01214, EC 2.6.1.42). Catalysed by branched-chain amino acid aminotransferase: PE062_01550, PE062_02815.
(2) 3-Methyl-2-oxobutanoic acid => 2-Dehydropantoate. Reaction R01226.
(3) 2-Dehydropantoate => (R)-Pantoate. Reaction R02472.
(4) New starting compound: L-Aspartate => beta-Alanine. L-Aspartate <=> beta-Alanine + CO2 (R00489, EC 4.1.1.11). Catalysed by aspartate 1-decarboxylase: PE062_05350.
(5) (R)-Pantoate + beta-Alanine => Pantothenate. ATP + (R)-Pantoate + beta-Alanine <=> AMP + Diphosphate + Pantothenate (R02473, EC 6.3.2.1). Catalysed by pantoate--beta-alanine ligase: panC (PE062_26350).

[Reaction sequence 16 (genes listed for only part of it)]
(1) Glycine + NAD+ => ADP-5-ethyl-4-methylthiazole-2-carboxylate. Reaction R12026.
(2) ADP-5-ethyl-4-methylthiazole-2-carboxylate => 2-(2-Carboxy-4-methylthiazol-5-yl)ethyl phosphate. Reaction R10711.
(3) New starting compound: Aminoimidazole ribotide => 4-Amino-2-methyl-5-(phosphooxymethyl)pyrimidine. Aminoimidazole ribotide + S-Adenosyl-L-methionine <=> 4-Amino-2-methyl-5-(phosphooxymethyl)pyrimidine + 5'-Deoxyadenosine + L-Methionine + Formate + CO (R03472, EC 4.1.99.17). Catalysed by phosphomethylpyrimidine synthase: thiC (PE062_21875).
(4) 4-Amino-2-methyl-5-(phosphooxymethyl)pyrimidine => 4-Amino-5-hydroxymethyl-2-methylpyrimidine diphosphate. Reaction R04509.
(5) 4-Amino-5-hydroxymethyl-2-methylpyrimidine diphosphate + 2-(2-Carboxy-4-methylthiazol-5-yl)ethyl phosphate => Thiamin monophosphate. 4-Amino-5-hydroxymethyl-2-methylpyrimidine diphosphate + 2-(2-Carboxy-4-methylthiazol-5-yl)ethyl phosphate <=> Thiamin monophosphate + Diphosphate + CO2 (R10712, EC 2.5.1.3). Catalysed by thiamine-phosphate pyrophosphorylase: thiE (PE062_26575).
(6) Thiamin monophosphate => Thiamin diphosphate. ATP + Thiamin monophosphate <=> ADP + Thiamin diphosphate (R00617, EC 2.7.4.16). Catalysed by thiamine-monophosphate kinase: thiL (PE062_19490).

[Further reactions]
- 2,5-Diamino-6-(5-phospho-D-ribosylamino)pyrimidin-4(3H)-one => 5-Amino-6-(5'-phosphoribosylamino)uracil. 2,5-Diamino-6-(5-phospho-D-ribosylamino)pyrimidin-4(3H)-one + H2O <=> 5-Amino-6-(5'-phosphoribosylamino)uracil + Ammonia (R03459, EC 3.5.4.26). Catalysed by diaminohydroxyphosphoribosylaminopyrimidine deaminase / 5-amino-6-(5-phosphoribosylamino)uracil reductase: ribD (PE062_26950).
- 5-Amino-6-(5'-phosphoribosylamino)uracil => 5-Amino-6-(5'-phospho-D-ribitylamino)uracil. 5-Amino-6-(5'-phospho-D-ribitylamino)uracil + NADP+ <=> 5-Amino-6-(5'-phosphoribosylamino)uracil + NADPH + H+ (R03458, EC 1.1.1.193). Catalysed by diaminohydroxyphosphoribosylaminopyrimidine deaminase / 5-amino-6-(5-phosphoribosylamino)uracil reductase: ribD.
- D-Ribulose 5-phosphate => L-3,4-Dihydroxybutan-2-one 4-phosphate. D-Ribulose 5-phosphate <=> L-3,4-Dihydroxybutan-2-one 4-phosphate + Formate (R07281, EC 4.1.99.12). Catalysed by 3,4-dihydroxy 2-butanone 4-phosphate synthase: ribB (PE062_24115); 3,4-dihydroxy 2-butanone 4-phosphate synthase / GTP cyclohydrolase II: ribBA.
- 5-Amino-6-(1-D-ribitylamino)uracil + L-3,4-Dihydroxybutan-2-one 4-phosphate => 6,7-Dimethyl-8-(D-ribityl)lumazine. 5-Amino-6-(1-D-ribitylamino)uracil + L-3,4-Dihydroxybutan-2-one 4-phosphate <=> 6,7-Dimethyl-8-(D-ribityl)lumazine + 2 H2O + Orthophosphate (R04457, EC 2.5.1.78). Catalysed by 6,7-dimethyl-8-ribityllumazine synthase: ribH (PE062_19500).
- Riboflavin => FMN. ATP + Riboflavin <=> ADP + FMN (R00549, EC 2.7.1.26). Catalysed by riboflavin kinase / FMN adenylyltransferase: PE062_12550.
- FMN => FAD. ATP + FMN <=> Diphosphate + FAD (R00161, EC 2.7.7.2). Catalysed by riboflavin kinase / FMN adenylyltransferase: PE062_12550.
- Demethylmenaquinol => Menaquinol. Demethylmenaquinol + S-Adenosyl-L-methionine <=> Menaquinol + S-Adenosyl-L-homocysteine (R09736, EC 2.1.1.163). Catalysed by demethylmenaquinone methyltransferase / 2-methoxy-6-polyprenyl-1,4-benzoquinol methylase: ubiE.
- Coproporphyrin III => Fe-coproporphyrin III. Fe-coproporphyrin III + 2 H+ <=> Coproporphyrin III + Fe2+ (R11329, EC 4.99.1.9). Catalysed by protoporphyrin/coproporphyrin ferrochelatase: hemH.
- D-Glucose 1-phosphate => UDP-glucose. UTP + D-Glucose 1-phosphate <=> Diphosphate + UDP-glucose (R00289, EC 2.7.7.9). Catalysed by UTP--glucose-1-phosphate uridylyltransferase: galU (PE062_00375), galU (PE062_01525), galU (PE062_15205).
- L-Gulonate => L-Gulono-1,4-lactone. L-Gulono-1,4-lactone + H2O <=> L-Gulonate (R02933, EC 3.1.1.17). Catalysed by gluconolactonase: PE062_18505.
- L-Glutamine => Carbamoyl phosphate. 2 ATP + L-Glutamine + HCO3- + H2O <=> 2 ADP + Orthophosphate + L-Glutamate + Carbamoyl phosphate (R00575, EC 6.3.5.5). Catalysed by carbamoyl-phosphate synthase large subunit: carB (PE062_16645); carbamoyl-phosphate synthase small subunit: carA (PE062_16650).
- Carbamoyl phosphate => N-Carbamoyl-L-aspartate. Carbamoyl phosphate + L-Aspartate <=> Orthophosphate + N-Carbamoyl-L-aspartate (R01397, EC 2.1.3.2). Catalysed by aspartate carbamoyltransferase catalytic subunit: PE062_04385, PE062_26600.
- Orotate + 5-Phospho-alpha-D-ribose 1-diphosphate => Orotidine 5'-phosphate. Orotidine 5'-phosphate + Diphosphate <=> Orotate + 5-Phospho-alpha-D-ribose 1-diphosphate (R01870, EC 2.4.2.10). Catalysed by orotate phosphoribosyltransferase: pyrE (PE062_22345).
- Orotidine 5'-phosphate => UMP. Orotidine 5'-phosphate <=> UMP + CO2 (R00965, EC 4.1.1.23). Catalysed by orotidine-5'-phosphate decarboxylase: pyrF (PE062_19475).
- 8-Amino-7-(carboxyamino)nonanoate => Dethiobiotin. 8-Amino-7-(carboxyamino)nonanoate + ATP <=> Dethiobiotin + ADP + Orthophosphate (R12934, EC 6.3.3.3). Catalysed by dethiobiotin synthetase: bioD.
- 5,10-Methylenetetrahydrofolate <=> 5,10-Methenyltetrahydrofolate. 5,10-Methylenetetrahydrofolate + NADP+ <=> 5,10-Methenyltetrahydrofolate + NADPH (R01220, EC 1.5.1.5). Catalysed by methylenetetrahydrofolate dehydrogenase (NADP+) / methenyltetrahydrofolate cyclohydrolase: folD (PE062_07245).
- 5,10-Methenyltetrahydrofolate <=> 10-Formyltetrahydrofolate. 5,10-Methenyltetrahydrofolate + H2O <=> 10-Formyltetrahydrofolate + H+ (R01655, EC 3.5.4.9). Catalysed by methylenetetrahydrofolate dehydrogenase (NADP+) / methenyltetrahydrofolate cyclohydrolase: folD.
- Chorismate => 4-Amino-4-deoxychorismate. Chorismate + L-Glutamine <=> 4-Amino-4-deoxychorismate + L-Glutamate (R01716, EC 2.6.1.85). Catalysed by para-aminobenzoate synthetase component I: PE062_01225.
- 4-Amino-4-deoxychorismate => 4-Aminobenzoate. 4-Amino-4-deoxychorismate <=> 4-Aminobenzoate + Pyruvate (R05553, EC 4.1.3.38). Catalysed by 4-amino-4-deoxychorismate lyase: PE062_01220.
- Heme => Heme O. Heme + H2O + trans,trans-Farnesyl diphosphate <=> Heme O + Diphosphate (R07411, EC 2.5.1.141). Catalysed by heme o synthase: cyoE (PE062_24920).
- Heme O => Heme A. Heme O + H2O + 2 Acceptor <=> Heme A + 2 Reduced acceptor (R07412, EC 1.17.99.9). Catalysed by heme a synthase: PE062_24915.
- GTP => 7,8-Dihydroneopterin 3'-triphosphate. GTP + H2O <=> 7,8-Dihydroneopterin 3'-triphosphate + Formate (R00424, EC 3.5.4.16). Catalysed by GTP cyclohydrolase IA: folE (PE062_08115); GTP cyclohydrolase IB: folE2 (PE062_04255).
- 7,8-Dihydroneopterin 3'-triphosphate => 6-Pyruvoyltetrahydropterin. 7,8-Dihydroneopterin 3'-triphosphate <=> 6-Pyruvoyltetrahydropterin + Triphosphate (R04286, EC 4.2.3.12). Catalysed by 6-pyruvoyltetrahydropterin/6-carboxytetrahydropterin synthase: queD (PE062_08600).
- 4-Methyl-5-(2-phosphooxyethyl)thiazole + 4-Amino-5-hydroxymethyl-2-methylpyrimidine diphosphate => Thiamin monophosphate. 4-Amino-5-hydroxymethyl-2-methylpyrimidine diphosphate + 4-Methyl-5-(2-phosphooxyethyl)thiazole <=> Diphosphate + Thiamin monophosphate (R03223, EC 2.5.1.3). Catalysed by thiamine-phosphate pyrophosphorylase: thiE.
- Dihydrofolate <=> Folate. Dihydrofolate + NAD+ <=> Folate + NADH + H+ (R02235, EC 1.5.1.3). Catalysed by dihydrofolate reductase: PE062_19835.
- Folate => Tetrahydrofolate. Tetrahydrofolate + 2 NAD+ <=> Folate + 2 NADH + 2 H+ (R00937, EC 1.5.1.3). Catalysed by dihydrofolate reductase: PE062_19835.
- Tetrahydrofolate <=> THF-L-glutamate. ATP + Tetrahydrofolate + L-Glutamate <=> ADP + Orthophosphate + THF-L-glutamate (R00942, EC 6.3.2.17). Catalysed by dihydrofolate synthase / folylpolyglutamate synthase: folC.
- Folate => Tetrahydrofolate. Tetrahydrofolate + 2 NADP+ <=> Folate + 2 NADPH + 2 H+ (R00940, EC 1.5.1.3). Catalysed by dihydrofolate reductase: PE062_19835.
- Dihydrofolate <=> Folate. Dihydrofolate + NADP+ <=> Folate + NADPH + H+ (R02236, EC 1.5.1.3). Catalysed by dihydrofolate reductase: PE062_19835.
- Thiamine => 5-(2-Hydroxyethyl)-4-methylthiazole + 4-Amino-5-hydroxymethyl-2-methylpyrimidine. Thiamine + H2O <=> 4-Amino-5-hydroxymethyl-2-methylpyrimidine + 5-(2-Hydroxyethyl)-4-methylthiazole + H+ (R02133, EC 3.5.99.2). Catalysed by thiaminase (transcriptional activator TenA): tenA (PE062_22490).
- 5-(2-Hydroxyethyl)-4-methylthiazole => 4-Methyl-5-(2-phosphooxyethyl)thiazole. ATP + 5-(2-Hydroxyethyl)-4-methylthiazole <=> ADP + 4-Methyl-5-(2-phosphooxyethyl)thiazole (R04448, EC 2.7.1.50). Catalysed by hydroxyethylthiazole kinase: thiM (PE062_12135).
- Enzyme N6-(dihydrolipoyl)lysine <=> Enzyme N6-(lipoyl)lysine. Enzyme N6-(dihydrolipoyl)lysine + NAD+ <=> Enzyme N6-(lipoyl)lysine + NADH + H+ (R07618, EC 1.8.1.4). Catalysed by dihydrolipoyl dehydrogenase: PE062_09010, lpdA (PE062_21330).
- Pyridoxal <=> Pyridoxal phosphate. ATP + Pyridoxal <=> ADP + Pyridoxal phosphate (R00174, EC 2.7.1.35). Catalysed by pyridoxine kinase: pdxK (PE062_15545).
- L-Methionine => S-Adenosyl-L-methionine. Orthophosphate + Diphosphate + S-Adenosyl-L-methionine <=> ATP + L-Methionine + H2O (R00177, EC 2.5.1.6). Catalysed by S-adenosylmethionine synthetase: metK (PE062_22725).
- Nicotinate => Nicotinate D-ribonucleotide. Nicotinate D-ribonucleotide + Diphosphate + ADP + Orthophosphate <=> Nicotinate + 5-Phospho-alpha-D-ribose 1-diphosphate + ATP + H2O + H+ (R01724, EC 6.3.4.21). Catalysed by nicotinate phosphoribosyltransferase: pncB (PE062_02875).
- Pyridoxine <=> Pyridoxine phosphate. ATP + Pyridoxine <=> ADP + Pyridoxine phosphate (R01909, EC 2.7.1.35). Catalysed by pyridoxine kinase: pdxK.
- 3-(4-Hydroxyphenyl)pyruvate => Homogentisate. 3-(4-Hydroxyphenyl)pyruvate + Oxygen <=> Homogentisate + CO2 (R02521, EC 1.13.11.27). Catalysed by 4-hydroxyphenylpyruvate dioxygenase: hppD (PE062_27350).
- Octanoic acid => [Lipoyl-carrier protein E2]-N6-octanoyl-L-lysine. ATP + Octanoic acid + Lipoyl-carrier protein E2 <=> [Lipoyl-carrier protein E2]-N6-octanoyl-L-lysine + AMP + Diphosphate (R12429, EC 6.3.1.20). Catalysed by lipoate---protein ligase: PE062_07950.
- 7,8-Dihydrobiopterin => Tetrahydrobiopterin. Tetrahydrobiopterin + NADP+ <=> 7,8-Dihydrobiopterin + NADPH + H+ (R11765, EC 1.5.1.3). Catalysed by dihydrofolate reductase: PE062_19835.
- THF-polyglutamate <=> THF-polyglutamate. ATP + THF-polyglutamate(n) + L-Glutamate <=> ADP + Orthophosphate + THF-polyglutamate(n+1) (R04241, EC 6.3.2.17). Catalysed by dihydrofolate synthase / folylpolyglutamate synthase: folC.

This pathway is Biosynthesis of cofactors - Achromobacter mucicolens.
KEGG pathway amui01240
Class: Pathway map

[Modules complete in this genome]
- Adenine ribonucleotide biosynthesis, IMP => ADP,ATP (M00049)
- Ubiquinone biosynthesis, prokaryotes, chorismate (+ polyprenyl-PP) => ubiquinol (M00117)
- Glutathione biosynthesis, glutamate => glutathione (M00118)
- Coenzyme A biosynthesis, pantothenate => CoA (M00120)
- Heme biosynthesis, plants and bacteria, glutamate => heme (M00121)
- Biotin biosynthesis, pimeloyl-ACP/CoA => biotin (M00123)
- Pimeloyl-ACP biosynthesis, BioC-BioH pathway, malonyl-ACP => pimeloyl-ACP (M00572)
- Siroheme biosynthesis, glutamyl-tRNA => siroheme (M00846)
- Lipoic acid biosynthesis, plants and bacteria, octanoyl-ACP => dihydrolipoyl-E2/H (M00881)
- Molybdenum cofactor biosynthesis, GTP => molybdenum cofactor (M00880)
